Aminosugar metabolism in Psychrobacter cryohalolentis
Subsystem of Psychrobacter_cryohalolentis_S28_bc23_testmultiplegenomes (TheMEMOLab/SalmonMicrobialGenomeAtlas_SMGA), a genome-scale metabolic model of Psychrobacter cryohalolentis. It holds 5 reactions and 6 genes.

- N,N-diacetylchitobiose + Water <=> 2 N-acetyl-D-glucosamine in the cytosol. Hexosaminidase (EC 3.2.1.52), encoded by Psychrobacter_cryohalolentis_S28_bc23__testmultiplegenomes.RAST.CDS.337.
- D-Fructose 6-phosphate + L-glutamine => D-Glucosamine 6-phosphate + L-glutamate in the cytosol. Glutamine-Fructose-6-Phosphate Transaminase (EC 2.6.1.16), encoded by Psychrobacter_cryohalolentis_S28_bc23__testmultiplegenomes.RAST.CDS.2567.
- N-Acetyl-D-glucosamine 1-phosphate + proton + UTP => Diphosphate + UDP-N-acetyl-alpha-D-glucosamine(2-) in the cytosol. UDP-N-Acetylglucosamine Diphosphorylase (EC 2.7.7.23), encoded by Psychrobacter_cryohalolentis_S28_bc23__testmultiplegenomes.RAST.CDS.2566 and Psychrobacter_cryohalolentis_S28_bc23__testmultiplegenomes.RAST.CDS.2566.
- (R)-3-Hydroxytetradecanoyl-[acyl-carrier protein] + UDP-N-acetyl-alpha-D-glucosamine(2-) <=> acyl carrier protein + UDP-3-O-(3-hydroxytetradecanoyl)-N-acetylglucosamine in the cytosol. UDP-N-acetylglucosamine acyltransferase (EC 2.3.1.129), encoded by Psychrobacter_cryohalolentis_S28_bc23__testmultiplegenomes.RAST.CDS.1842 or Psychrobacter_cryohalolentis_S28_bc23__testmultiplegenomes.RAST.CDS.581.
- Phosphoenolpyruvate + UDP-N-acetyl-alpha-D-glucosamine(2-) <=> hydrogenphosphate + UDP-N-acetyl-3-O-(1-carboxyvinyl)-D-glucosamine in the cytosol. UDP-N-acetylglucosamine 1-carboxyvinyltransferase (EC 2.5.1.7), encoded by Psychrobacter_cryohalolentis_S28_bc23__testmultiplegenomes.RAST.CDS.2369.